592978.41 (emmamglass/ProbioticsAndWomensHealth): Glycerophospholipid metabolism
Organism: Mediterraneibacter faecis
9 reactions and 11 genes.
The model file names no subsystems; reactions are grouped by the subsystem or pathway that their identifiers have in BiGG, VMH, KEGG or MetaCyc, so a group may be only a fragment of its pathway.
Identifiers like lwl:FHG68_12300 are KEGG genes, often of other species, which seem to stand in for this genome's matching genes.

- ps_BS + H+ <-> Phosphatidylethanolamine + CO2 in the cytosol. Phsophatidyl-L-serine carboxy-lyase (EC 4.1.1.65), encoded by lwl:FHG68_12300 or lbl:LBL_1850 or rto:RTO_22630.
- Glycerophosphoethanolamine + H2O -> Aminoethanol + H+ + Glycerol-3-phosphate in the cytosol. Glycerophosphodiester phosphodiesterase (Glycerophosphoethanolamine) (EC 3.1.4.2, 3.1.4.46), encoded by meku:HUW50_25280.
- Glycerol-3-phosphate + NAD <-> NADH + H+ + Glycerone-phosphate in the cytosol. 1.1.1.8-RXN (EC 1.1.1.94), encoded by rto:RTO_27360.
- NADP + Glycerol-3-phosphate <-> NADPH + H+ + Glycerone-phosphate in the cytosol. Glycerol-3-Phosphate Dehydrogenase (Nad(P)+)-(Nadp) (EC 1.1.1.94), encoded by rto:RTO_27360.
- FAD + Glycerol-3-phosphate <-> Glycerone-phosphate + FADH2 in the cytosol. RXN-6841 (EC 1.1.5.3, 1.1.99.5), encoded by rto:RTO_06700.
- CDP-diacylglycerol + Glycerol-3-phosphate <-> Phosphatidylglycerophosphate + CMP + H+ in the cytosol. CDPdiacylglycerol:sn-glycerol-3-phosphate 3-phosphatidyltransferase (EC 2.7.8.5), encoded by rto:RTO_27550.
- Glycerophosphocholine + H2O -> Choline + H+ + Glycerol-3-phosphate in the cytosol. Sn-Glycero-3-Phosphocholine Glycerophosphohydrolase (EC 3.1.4.2, 3.1.4.46), encoded by meku:HUW50_25280.
- 2 Phosphatidylglycerol <-> Cardiolipin + Glycerol in the cytosol. cardiolipin synthase (EC 2.7.8.-), encoded by rto:RTO_23050 or fpa:FPR_04140 or anr:Ana3638_18280.
- CTP + 1,2-diacyl-sn-glycerol 3-phosphate <-> PPi + CDP-diacylglycerol in the cytosol. CTP:phosphatidate cytidyltransferase (EC 2.7.7.41), encoded by rto:RTO_26170.

Genes: lwl:FHG68_12300, lbl:LBL_1850, rto:RTO_22630, rto:RTO_27360, meku:HUW50_25280, rto:RTO_23050, fpa:FPR_04140, anr:Ana3638_18280, rto:RTO_27550, rto:RTO_06700, rto:RTO_26170